Glyoxylate and dicarboxylate metabolism - Burkholderia gladioli BSR3
KEGG pathway bgd00630
Organism: Burkholderia gladioli BSR3 (Prokaryotes > Bacteria > Betaproteobacteria > Burkholderia)
Derived from the reference map by orthology, which does not show that the pathway is active here.
Class: Metabolism > Carbohydrate metabolism

## Glyoxylate cycle (module M00012, complete in this genome)
(1) Acetyl-CoA + Oxaloacetate <=> Citrate. Citrate + CoA <=> Acetyl-CoA + H2O + Oxaloacetate (R00351, EC 2.3.3.1). Catalysed by citrate synthase: bgla_1g14960, bgla_1g32410, bgla_2g18260.
(2) Citrate <=> cis-Aconitate. Citrate <=> cis-Aconitate + H2O (R01325, EC 4.2.1.3). Catalysed by aconitate hydratase: bgla_2g24090, bgla_2g18370; aconitate hydratase 2 / 2-methylisocitrate dehydratase: bgla_1g19470.
(3) cis-Aconitate <=> Isocitrate. Isocitrate <=> cis-Aconitate + H2O (R01900, EC 4.2.1.3). Catalysed by aconitate hydratase: bgla_2g24090, bgla_2g18370; aconitate hydratase 2 / 2-methylisocitrate dehydratase: bgla_1g19470.
(4) Isocitrate => Glyoxylate. Isocitrate <=> Succinate + Glyoxylate (R00479, EC 4.1.3.1). Catalysed by isocitrate/methylisocitrate lyase: bgla_1g25970.
(5) Acetyl-CoA + Glyoxylate <=> (S)-Malate. (S)-Malate + CoA <=> Acetyl-CoA + H2O + Glyoxylate (R00472, EC 2.3.3.9). Catalysed by malate synthase: bgla_1g26010.
(6) (S)-Malate <=> Oxaloacetate. (S)-Malate + NAD+ <=> Oxaloacetate + NADH + H+ (R00342, EC 1.1.1.37). Catalysed by malate dehydrogenase: bgla_2g27630, bgla_2g18330.

## Further reactions
- Acetyl-CoA => Acetoacetyl-CoA. 2 Acetyl-CoA <=> CoA + Acetoacetyl-CoA (R00238, EC 2.3.1.9). Catalysed by acetyl-CoA C-acetyltransferase: bgla_1g36190, bgla_1g20100, bgla_1g23710, bgla_1g22610, bgla_1g22670, bgla_1g36950.
- Acetoacetyl-CoA => (R)-3-Hydroxybutanoyl-CoA. (R)-3-Hydroxybutanoyl-CoA + NADP+ <=> Acetoacetyl-CoA + NADPH + H+ (R01977, EC 1.1.1.36). Catalysed by acetoacetyl-CoA reductase: bgla_1g22660, bgla_1g21340.
- (R)-3-Hydroxybutanoyl-CoA => Crotonoyl-CoA. (R)-3-Hydroxybutanoyl-CoA <=> Crotonoyl-CoA + H2O (R03027, EC 4.2.1.55). Catalysed by 3-hydroxybutyryl-CoA dehydratase: bgla_2g01690.
- 2-Phosphoglycolate => Glycolate. 2-Phosphoglycolate + H2O <=> Glycolate + Orthophosphate (R01334, EC 3.1.3.18). Catalysed by phosphoglycolate phosphatase: bgla_1g04770, bgla_2g15950, bgla_2g17790, bgla_1g10310, bgla_2g25250.
- Glycolate + Oxygen <=> Glyoxylate + Hydrogen peroxide (R00475, EC 1.1.3.15). Catalysed by glycolate dehydrogenase FAD-linked subunit: bgla_1g06580; glycolate dehydrogenase FAD-binding subunit: bgla_1g06570; glycolate dehydrogenase iron-sulfur subunit: bgla_1g06560.
- Hydrogen peroxide => Oxygen. 2 Hydrogen peroxide <=> Oxygen + 2 H2O (R00009, EC 1.11.1.6). Catalysed by catalase: bgla_1g00180, bgla_2g27730, bgla_2g04110, bgla_1g16590, bgla_1g12230, bgla_2g27370.
- Glycine => L-Serine. 5,10-Methylenetetrahydrofolate + Glycine + H2O <=> Tetrahydrofolate + L-Serine (R00945, EC 2.1.2.1). Catalysed by glycine hydroxymethyltransferase: bgla_2g04800, bgla_1g07320.
- Hydroxypyruvate => D-Glycerate. D-Glycerate + NAD+ <=> Hydroxypyruvate + NADH + H+ (R01388, EC 1.1.1.81). Catalysed by glyoxylate/hydroxypyruvate/2-ketogluconate reductase: bgla_1g22210, bgla_1g10220; glyoxylate/hydroxypyruvate reductase: bgla_1g02940, bgla_1g36480, bgla_2g20790, bgla_2g08130.
- Hydroxypyruvate => D-Glycerate. D-Glycerate + NADP+ <=> Hydroxypyruvate + NADPH + H+ (R01392, EC 1.1.1.79, 1.1.1.81). Catalysed by glyoxylate/hydroxypyruvate/2-ketogluconate reductase: bgla_1g22210, bgla_1g10220; glyoxylate/hydroxypyruvate reductase: bgla_1g02940, bgla_1g36480, bgla_2g20790, bgla_2g08130.
- Glycine => Ammonia. Glycine + Tetrahydrofolate + NAD+ <=> 5,10-Methylenetetrahydrofolate + Ammonia + CO2 + NADH + H+ (R01221, EC 1.4.1.27). Catalysed by glycine cleavage system P protein (glycine dehydrogenase): bgla_1g01180; dihydrolipoyl dehydrogenase: bgla_2g03070, bgla_1g28040, bgla_1g18080; glycine cleavage system T protein (aminomethyltransferase): bgla_1g01200; glycine cleavage system H protein: bgla_1g01190.
- Glyoxylate => 2-Hydroxy-3-oxopropanoate. 2 Glyoxylate <=> 2-Hydroxy-3-oxopropanoate + CO2 (R00013, EC 4.1.1.47). Catalysed by tartronate-semialdehyde synthase: bgla_1g23490.
- Oxalate => Formate. Oxalate <=> Formate + CO2 (R00522, EC 4.1.1.2). Catalysed by oxalate decarboxylase: bgla_1g08510, bgla_2g07050.
- Formate <=> CO2. Formate + NAD+ <=> H+ + CO2 + NADH (R00519, EC 1.17.1.9). Catalysed by formate dehydrogenase major subunit: bgla_2g17890, bgla_2g17900, bgla_1g09420; formate dehydrogenase iron-sulfur subunit: bgla_1g09430, bgla_2g17880; formate dehydrogenase subunit delta: bgla_1g09410; formate dehydrogenase subunit gamma: bgla_1g09440, bgla_2g17870.
- Glycolaldehyde <=> Glycolate. Glycolaldehyde + NAD+ + H2O <=> Glycolate + NADH + H+ (R01333, EC 1.2.1.21). Catalysed by lactaldehyde dehydrogenase / glycolaldehyde dehydrogenase: bgla_2g05420.
- Glycolate <=> Glyoxylate. Glycolate + NADP+ <=> Glyoxylate + NADPH + H+ (R00465, EC 1.1.1.79). Catalysed by glyoxylate/hydroxypyruvate/2-ketogluconate reductase: bgla_1g22210, bgla_1g10220; glyoxylate/hydroxypyruvate reductase: bgla_1g02940, bgla_1g36480, bgla_2g20790, bgla_2g08130.
- Glycolate => Glyoxylate. Glycolate + Acceptor <=> Glyoxylate + Reduced acceptor (R00476, EC 1.1.99.14). Catalysed by glycolate dehydrogenase FAD-linked subunit: bgla_1g06580; glycolate dehydrogenase FAD-binding subunit: bgla_1g06570; glycolate dehydrogenase iron-sulfur subunit: bgla_1g06560.
- L-Glutamate => L-Glutamine. ATP + L-Glutamate + Ammonia <=> ADP + Orthophosphate + L-Glutamine (R00253, EC 6.3.1.2). Catalysed by glutamine synthetase: bgla_1g28260, bgla_1g28370.
- Hydroxypyruvate <=> 2-Hydroxy-3-oxopropanoate (R01394, EC 5.3.1.22). Catalysed by hydroxypyruvate isomerase: bgla_1g23500.
- D-Glycerate <=> 2-Hydroxy-3-oxopropanoate. D-Glycerate + NAD+ <=> 2-Hydroxy-3-oxopropanoate + NADH + H+ (R01745, EC 1.1.1.60). Catalysed by 2-hydroxy-3-oxopropionate reductase: bgla_1g23510.
- D-Glycerate <=> 2-Hydroxy-3-oxopropanoate. D-Glycerate + NADP+ <=> 2-Hydroxy-3-oxopropanoate + NADPH + H+ (R01747, EC 1.1.1.60). Catalysed by 2-hydroxy-3-oxopropionate reductase: bgla_1g23510.
- D-Glycerate => 2-Phospho-D-glycerate. D-Glycerate + ATP <=> 2-Phospho-D-glycerate + ADP (R08572, EC 2.7.1.165). Catalysed by glycerate 2-kinase: bgla_1g23950.
- Acetate => Acetyl-CoA. ATP + Acetate + CoA <=> AMP + Diphosphate + Acetyl-CoA (R00235, EC 6.2.1.1). Catalysed by acetyl-CoA synthetase: bgla_1g28680, bgla_1g14050, bgla_2g08940.
- 4-Hydroxy-2-oxoglutarate <=> Pyruvate + Glyoxylate (R00470, EC 4.1.3.42). Catalysed by 2-dehydro-3-deoxyphosphogluconate aldolase / (4S)-4-hydroxy-2-oxoglutarate aldolase: bgla_1g05900.
- N-Formylderivatives => Formate. Formamide + H2O <=> Formate + Ammonia (R00524, EC 3.5.1.49). Catalysed by formamidase: bgla_1g26790, bgla_2g06290.
- N-Formylderivatives => Formate. N-Formyl-L-glutamate + H2O <=> Formate + L-Glutamate (R00525, EC 3.5.1.68). Catalysed by N-formylglutamate deformylase: bgla_2g03620, bgla_1g28420.
- N-Formylderivatives => Formate. 10-Formyltetrahydrofolate + H2O <=> Formate + Tetrahydrofolate (R00944, EC 3.5.1.10). Catalysed by formyltetrahydrofolate deformylase: bgla_1g34770, bgla_2g08640.
- N-Formylderivatives => Formate. L-Formylkynurenine + H2O <=> Formate + L-Kynurenine (R01959, EC 3.5.1.9). Catalysed by arylformamidase: bgla_2g03820; arylformamidase: bgla_1g32820.
- meso-Tartaric acid <=> 2-Hydroxy-3-oxosuccinate. meso-Tartaric acid + NAD+ <=> 2-Hydroxy-3-oxosuccinate + NADH + H+ (R02545, EC 1.1.1.93). Catalysed by tartrate dehydrogenase/decarboxylase / D-malate dehydrogenase: bgla_2g00140, bgla_2g29110.
- (R,R)-Tartaric acid <=> 2-Hydroxy-3-oxosuccinate. (R,R)-Tartaric acid + NAD+ <=> 2-Hydroxy-3-oxosuccinate + NADH + H+ (R06180, EC 1.1.1.93). Catalysed by tartrate dehydrogenase/decarboxylase / D-malate dehydrogenase: bgla_2g00140, bgla_2g29110.

## Compounds on the reference map, across all species
Oxygen; CO2; Ammonia; Pyruvate; Acetyl-CoA; L-Glutamate; 2-Oxoglutarate; Hydrogen peroxide; Acetate; Oxaloacetate; Glycine; Succinate; Glyoxylate; Formate; L-Glutamine; L-Serine; Succinyl-CoA; Propanoyl-CoA; Glycerone phosphate; Butanoyl-CoA; (S)-Malate; Citrate; Glycolate; Hydroxypyruvate; 3-Phospho-D-glycerate; Oxalate; D-Glycerate; Glycolaldehyde; Isocitrate; Oxalyl-CoA; Acetoacetyl-CoA; cis-Aconitate; meso-Tartaric acid; 2-Phospho-D-glycerate; (S)-Methylmalonyl-CoA; Formyl-CoA; Crotonoyl-CoA; Pentanoyl-CoA; (R,R)-Tartaric acid; Dihydroxyfumarate; 2-Phosphoglycolate; 4-Hydroxy-2-oxoglutarate; 2-Hydroxy-3-oxopropanoate; D-Ribulose 1,5-bisphosphate; (R)-Methylmalonyl-CoA; Ethylene glycol; Mesaconate; 3-Ethylmalate; 3-Oxalomalate; 3-Propylmalate; Formyl phosphate; 2-Hydroxy-3-oxoadipate; 2-Hydroxy-3-oxosuccinate; trans-2,3-Epoxysuccinate; (R)-3-Hydroxybutanoyl-CoA; L-threo-3-Methylaspartate; L-Malyl-CoA; L-erythro-3-Methylmalyl-CoA; 2-Methylfumaryl-CoA; N-Formylderivatives; (2S)-Ethylmalonyl-CoA; (2S)-Methylsuccinyl-CoA; (2R)-Ethylmalonyl-CoA; D-Ribulose 1-phosphate

## Modules complete in this genome
- Glyoxylate cycle (M00012)
- Glycine cleavage system (M00621)

## Related pathways
- Glycolysis / Gluconeogenesis; Citrate cycle (TCA cycle); Pentose phosphate pathway; Ascorbate and aldarate metabolism; Fatty acid degradation; Purine metabolism; Alanine, aspartate and glutamate metabolism; Glycine, serine and threonine metabolism; Pyruvate metabolism; Carbon fixation by Calvin cycle; Vitamin B6 metabolism; Nitrogen metabolism
